Sphingolipid metabolism - Mycobacteroides abscessus subsp. massiliense GO 06
KEGG pathway mmv00600
Organism: Mycobacteroides abscessus subsp. massiliense GO 06 (Prokaryotes > Bacteria > Actinomycetota > Mycobacteroides)
The steps and any description are KEGG's general ones. This genome's genes are matched to them by orthology.
Class: Metabolism > Lipid metabolism

Reactions
- Digalactosylceramide => Galactosylceramide. Digalactosylceramide + H2O <=> Galactosylceramide + D-Galactose (R04019, EC 3.2.1.22). Catalysed by alpha-galactosidase: MYCMA_2389.
- alpha-D-Galactosyl-(1->4)-beta-D-galactosyl-(1->4)-beta-D-glucosyl-(1<->1)-ceramide => Lactosylceramide. alpha-D-Galactosyl-(1->4)-beta-D-galactosyl-(1->4)-beta-D-glucosyl-(1<->1)-ceramide + H2O <=> D-Galactose + Lactosylceramide (R03618, EC 3.2.1.22). Catalysed by alpha-galactosidase: MYCMA_2389.
